Fatty acid synthesis in Escherichia coli KTE28
Subsystem of AGORA2 Escherichia coli KTE28, a genome-scale metabolic model of Escherichia coli KTE28, version 2.01. It holds 133 reactions and 18 genes.

1. 10-methyl-trans-undec-2-enoyl-ACPNAD+ oxidoreductase (A-specific) (EAR10M11x), EC 1.3.1.9
   10-methyl-trans-undec-2-enoyl-ACP + H+ + NADH -> 10-methyl-undecanoyl-ACP + NAD+  (cytosol)
   Genes: WEO_RS16620

2. 10-methyl-undecanoyl-ACPmalonyl-[acyl-carrier-protein] C-acyltransferase (decarboxylating) (3OAS10M11), EC 2.3.1.41
   10-methyl-undecanoyl-ACP + H+ + Malonyl-[acyl-carrier protein] -> 12-methyl-3-oxo-tridecanoyl-ACP + acyl carrier protein + CO2  (cytosol)
   Genes: WEO_RS17970 and WEO_RS17990

3. 12-methyl-3-oxo-tridecanoyl-ACPNADP+ oxidoreductase (3OAR12M13), EC 1.1.1.100
   12-methyl-3-oxo-tridecanoyl-ACP + H+ + NADPH <-> 12-methyl-3-hydroxy-tridecanoyl-ACP + NADP+  (cytosol)
   Genes: WEO_RS17980 or WEO_RS12450 or WEO_RS00945

4. Fatty-acyl-ACP synthase (n-C14:0ACP), reversed (FAS140ACPrev)
   acyl carrier protein + CO2 + H2O + Myristoyl-ACP (n-C14:0ACP) + 2 NADP+ -> Dodecanoyl-ACP (n-C12:0ACP) + 3 H+ + Malonyl-[acyl-carrier protein] + 2 NADPH  (cytosol)

5. 3-oxoacyl-[acyl-carrier-protein] synthase (n-C14:0) (3OAS140), EC 2.3.1.41
   Dodecanoyl-ACP (n-C12:0ACP) + H+ + Malonyl-[acyl-carrier protein] -> 3-Oxotetradecanoyl-[acyl-carrier protein] + acyl carrier protein + CO2  (cytosol)
   Genes: (WEO_RS17990 and WEO_RS17970) or WEO_RS10760

6. 3-oxoacyl-[acyl-carrier-protein] reductase (n-C14:0) (3OAR140), EC 1.1.1.100
   3-Oxotetradecanoyl-[acyl-carrier protein] + H+ + NADPH <-> (R)-3-Hydroxytetradecanoyl-[acyl-carrier protein] + NADP+  (cytosol)
   Genes: WEO_RS12450 or WEO_RS17980 or WEO_RS00945

7. 3-hydroxyacyl-[acyl-carrier-protein] dehydratase (n-C14:0) (3HAD140), EC 4.2.1.59
   (R)-3-Hydroxytetradecanoyl-[acyl-carrier protein] -> H2O + trans-Tetradec-2-enoyl-[acyl-carrier protein]  (cytosol)

8. enoyl-[acyl-carrier-protein] reductase (NADH) (n-C14:0) (EAR140x), EC 1.3.1.9
   H+ + NADH + trans-Tetradec-2-enoyl-[acyl-carrier protein] -> Myristoyl-ACP (n-C14:0ACP) + NAD+  (cytosol)
   Genes: WEO_RS16620

9. 3-oxoacyl-[acyl-carrier-protein] synthase (n-C16:0) (3OAS160), EC 2.3.1.41
   H+ + Malonyl-[acyl-carrier protein] + Myristoyl-ACP (n-C14:0ACP) -> 3-Oxohexadecanoyl-[acyl-carrier protein] + acyl carrier protein + CO2  (cytosol)
   Genes: (WEO_RS17990 and WEO_RS17970) or WEO_RS10760

10. 3-oxoacyl-[acyl-carrier-protein] reductase (n-C16:0) (3OAR160), EC 1.1.1.100
   3-Oxohexadecanoyl-[acyl-carrier protein] + H+ + NADPH <-> R-3-hydroxypalmitoyl-[acyl-carrier protein] + NADP+  (cytosol)
   Genes: WEO_RS00945 or WEO_RS17980 or WEO_RS12450

11. 3-hydroxyacyl-[acyl-carrier-protein] dehydratase (n-C16:0) (3HAD160), EC 4.2.1.59
   R-3-hydroxypalmitoyl-[acyl-carrier protein] -> H2O + trans-Hexadec-2-enoyl-[acyl-carrier protein]  (cytosol)

12. enoyl-[acyl-carrier-protein] reductase (NADH) (n-C16:0) (EAR160x), EC 1.3.1.9
   H+ + NADH + trans-Hexadec-2-enoyl-[acyl-carrier protein] -> NAD+ + Palmitoyl-ACP (n-C16:0ACP)  (cytosol)
   Genes: WEO_RS16620

13. 3-oxoacyl-[acyl-carrier-protein] synthase (n-C18:0) (3OAS180), EC 2.3.1.41
   H+ + Malonyl-[acyl-carrier protein] + Palmitoyl-ACP (n-C16:0ACP) -> 3-Oxooctadecanoyl-[acyl-carrier protein] + acyl carrier protein + CO2  (cytosol)
   Genes: WEO_RS17970 and WEO_RS17990

14. 3-oxoacyl-[acyl-carrier-protein] reductase (n-C18:0) (3OAR180), EC 1.1.1.100
   3-Oxooctadecanoyl-[acyl-carrier protein] + H+ + NADPH <-> (R)-3-Hydroxyoctadecanoyl-[acyl-carrier protein] + NADP+  (cytosol)
   Genes: WEO_RS00945 or WEO_RS17980 or WEO_RS12450

15. 3-hydroxyacyl-[acyl-carrier-protein] dehydratase (n-C18:0) (3HAD180), EC 4.2.1.59
   (R)-3-Hydroxyoctadecanoyl-[acyl-carrier protein] -> H2O + trans-octadec-2-enoyl-[acyl-carrier protein]  (cytosol)

16. enoyl-[acyl-carrier-protein] reductase (NADH) (n-C18:0) (EAR180x), EC 1.3.1.9
   H+ + NADH + trans-octadec-2-enoyl-[acyl-carrier protein] -> NAD+ + Octadecanoyl-ACP (n-C18:0ACP)  (cytosol)
   Genes: WEO_RS16620

17. 3-oxoacyl-[acyl-carrier-protein] synthase (n-C10:0) (3OAS100), EC 2.3.1.41
   H+ + Malonyl-[acyl-carrier protein] + Octanoyl-ACP (n-C8:0ACP) -> 3-Oxodecanoyl-[acyl-carrier protein] + acyl carrier protein + CO2  (cytosol)
   Genes: (WEO_RS17970 and WEO_RS17990) or WEO_RS10760

18. 3-oxoacyl-[acyl-carrier-protein] reductase (n-C10:0) (3OAR100), EC 1.1.1.100
   3-Oxodecanoyl-[acyl-carrier protein] + H+ + NADPH <-> (R)-3-Hydroxydecanoyl-[acyl-carrier protein] + NADP+  (cytosol)
   Genes: WEO_RS17980 or WEO_RS12450 or WEO_RS00945

19. 3-hydroxyacyl-[acyl-carrier-protein] dehydratase (n-C10:0) (3HAD100), EC 4.2.1.59
   (R)-3-Hydroxydecanoyl-[acyl-carrier protein] -> H2O + trans-Dec-2-enoyl-[acyl-carrier protein]  (cytosol)

20. enoyl-[acyl-carrier-protein] reductase (NADH) (n-C10:0) (EAR100x), EC 1.3.1.9
   H+ + NADH + trans-Dec-2-enoyl-[acyl-carrier protein] -> Decanoyl-ACP (n-C10:0ACP) + NAD+  (cytosol)
   Genes: WEO_RS16620

21. 3-oxoacyl-[acyl-carrier-protein] synthase (n-C12:0) (3OAS120), EC 2.3.1.41
   Decanoyl-ACP (n-C10:0ACP) + H+ + Malonyl-[acyl-carrier protein] -> 3-Oxododecanoyl-[acyl-carrier protein] + acyl carrier protein + CO2  (cytosol)
   Genes: (WEO_RS17990 and WEO_RS17970) or WEO_RS10760

22. 3-oxoacyl-[acyl-carrier-protein] reductase (n-C12:0) (3OAR120), EC 1.1.1.100
   3-Oxododecanoyl-[acyl-carrier protein] + H+ + NADPH <-> (R)-3-Hydroxydodecanoyl-[acyl-carrier protein] + NADP+  (cytosol)
   Genes: WEO_RS00945 or WEO_RS12450 or WEO_RS17980

23. 3-hydroxyacyl-[acyl-carrier-protein] dehydratase (n-C12:0) (3HAD120), EC 4.2.1.59
   (R)-3-Hydroxydodecanoyl-[acyl-carrier protein] -> H2O + trans-Dodec-2-enoyl-[acyl-carrier protein]  (cytosol)

24. enoyl-[acyl-carrier-protein] reductase (NADH) (n-C12:0) (EAR120x), EC 1.3.1.9
   H+ + NADH + trans-Dodec-2-enoyl-[acyl-carrier protein] -> Dodecanoyl-ACP (n-C12:0ACP) + NAD+  (cytosol)
   Genes: WEO_RS16620

25. 10-methyl-dodecanoyl-ACPmalonyl-[acyl-carrier-protein] C-acyltransferase (decarboxylating) (3OAS10M12), EC 2.3.1.41
   10-methyl-dodecanoyl-ACP + H+ + Malonyl-[acyl-carrier protein] -> 12-methyl-3-oxo-tetra-decanoyl-ACP + acyl carrier protein + CO2  (cytosol)
   Genes: WEO_RS17990 and WEO_RS17970

26. 12-methyl-3-oxo-tetra-decanoyl-ACPNADP+ oxidoreductase (3OAR12M14), EC 1.1.1.100
   12-methyl-3-oxo-tetra-decanoyl-ACP + H+ + NADPH <-> 12-methyl-3-hydroxy-tetra-decanoyl-ACP + NADP+  (cytosol)
   Genes: WEO_RS12450 or WEO_RS17980 or WEO_RS00945

27. 12-methyl-3-hydroxy-tetra-decanoyl-ACP hydro-lyase (3HAD12M14), EC 4.2.1.59
   12-methyl-3-hydroxy-tetra-decanoyl-ACP -> 12-methyl-trans-tetra-dec-2-enoyl-ACP + H2O  (cytosol)

28. 12-methyl-trans-tetra-dec-2-enoyl-ACPNAD+ oxidoreductase (A-specific) (EAR12M14x), EC 1.3.1.9
   12-methyl-trans-tetra-dec-2-enoyl-ACP + H+ + NADH -> 12-methyl-tetra-decanoyl-ACP + NAD+  (cytosol)
   Genes: WEO_RS16620

29. 12-methyl-tetra-decanoyl-ACPmalonyl-[acyl-carrier-protein] C-acyltransferase (decarboxylating) (3OAS12M14), EC 2.3.1.41
   12-methyl-tetra-decanoyl-ACP + H+ + Malonyl-[acyl-carrier protein] -> 14-methyl-3-oxo-hexa-decanoyl-ACP + acyl carrier protein + CO2  (cytosol)
   Genes: WEO_RS17990 and WEO_RS17970

30. 14-methyl-3-oxo-hexa-decanoyl-ACPNADP+ oxidoreductase (3OAR14M16), EC 1.1.1.100
   14-methyl-3-oxo-hexa-decanoyl-ACP + H+ + NADPH <-> 14-methyl-3-hydroxy-hexa-decanoyl-ACP + NADP+  (cytosol)
   Genes: WEO_RS00945 or WEO_RS12450 or WEO_RS17980

31. 14-methyl-3-hydroxy-hexa-decanoyl-ACP hydro-lyase (3HAD14M16), EC 4.2.1.59
   14-methyl-3-hydroxy-hexa-decanoyl-ACP -> 14-methyl-trans-hexa-dec-2-enoyl-ACP + H2O  (cytosol)

32. 14-methyl-trans-hexa-dec-2-enoyl-ACPNAD+ oxidoreductase (A-specific) (EAR14M16x), EC 1.3.1.9
   14-methyl-trans-hexa-dec-2-enoyl-ACP + H+ + NADH -> 14-methyl-hexa-decanoyl-ACP + NAD+  (cytosol)
   Genes: WEO_RS16620

33. 11-methyl-dodecanoyl-ACPmalonyl-[acyl-carrier-protein] C-acyltransferase (decarboxylating) (3OAS11M12), EC 2.3.1.41
   11-methyl-dodecanoyl-ACP + H+ + Malonyl-[acyl-carrier protein] -> 13-methyl-3-oxo-tetra-decanoyl-ACP + acyl carrier protein + CO2  (cytosol)
   Genes: WEO_RS17970 and WEO_RS17990

34. 13-methyl-3-oxo-tetra-decanoyl-ACPNADP+ oxidoreductase (3OAR13M14), EC 1.1.1.100
   13-methyl-3-oxo-tetra-decanoyl-ACP + H+ + NADPH <-> 13-methyl-3-hydroxy-tetra-decanoyl-ACP + NADP+  (cytosol)
   Genes: WEO_RS12450 or WEO_RS17980 or WEO_RS00945

35. 13-methyl-3-hydroxy-tetra-decanoyl-ACP hydro-lyase (3HAD13M14), EC 4.2.1.59
   13-methyl-3-hydroxy-tetra-decanoyl-ACP -> 13-methyl-trans-tetra-dec-2-enoyl-ACP + H2O  (cytosol)

36. 13-methyl-trans-tetra-dec-2-enoyl-ACPNAD+ oxidoreductase (A-specific) (EAR13M14x), EC 1.3.1.9
   13-methyl-trans-tetra-dec-2-enoyl-ACP + H+ + NADH -> 13-methyl-tetra-decanoyl-ACP + NAD+  (cytosol)
   Genes: WEO_RS16620

37. 13-methyl-tetra-decanoyl-ACPmalonyl-[acyl-carrier-protein] C-acyltransferase (decarboxylating) (3OAS13M14), EC 2.3.1.41
   13-methyl-tetra-decanoyl-ACP + H+ + Malonyl-[acyl-carrier protein] -> 15-methyl-3-oxo-hexa-decanoyl-ACP + acyl carrier protein + CO2  (cytosol)
   Genes: WEO_RS17990 and WEO_RS17970

38. 15-methyl-3-oxo-hexa-decanoyl-ACPNADP+ oxidoreductase (3OAR15M16), EC 1.1.1.100
   15-methyl-3-oxo-hexa-decanoyl-ACP + H+ + NADPH <-> 15-methyl-3-hydroxy-hexa-decanoyl-ACP + NADP+  (cytosol)
   Genes: WEO_RS00945 or WEO_RS17980 or WEO_RS12450

39. 15-methyl-3-hydroxy-hexa-decanoyl-ACP hydro-lyase (3HAD15M16), EC 4.2.1.59
   15-methyl-3-hydroxy-hexa-decanoyl-ACP -> 15-methyl-trans-hexa-dec-2-enoyl-ACP + H2O  (cytosol)

40. 15-methyl-trans-hexa-dec-2-enoyl-ACPNAD+ oxidoreductase (A-specific) (EAR15M16x), EC 1.3.1.9
   15-methyl-trans-hexa-dec-2-enoyl-ACP + H+ + NADH -> 15-methyl-hexa-decanoyl-ACP + NAD+  (cytosol)
   Genes: WEO_RS16620

41. 12-methyl-tridecanoyl-ACPmalonyl-[acyl-carrier-protein] C-acyltransferase (decarboxylating) (3OAS12M13), EC 2.3.1.41
   12-methyl-tridecanoyl-ACP + H+ + Malonyl-[acyl-carrier protein] -> 14-methyl-3-oxo-pentadecanoyl-ACP + acyl carrier protein + CO2  (cytosol)
   Genes: WEO_RS17990 and WEO_RS17970

42. 14-methyl-3-oxo-pentadecanoyl-ACPNADP+ oxidoreductase (3OAR14M15), EC 1.1.1.100
   14-methyl-3-oxo-pentadecanoyl-ACP + H+ + NADPH <-> 14-methyl-3-hydroxy-pentadecanoyl-ACP + NADP+  (cytosol)
   Genes: WEO_RS12450 or WEO_RS17980 or WEO_RS00945

43. 2-methylpropionyl-ACPmalonyl-[acyl-carrier-protein] C-acyltransferase (decarboxylating) (3OAS2M3), EC 2.3.1.41
   2-methylpropionyl-ACP,isobutyryl-ACP + H+ + Malonyl-[acyl-carrier protein] -> 4-methyl-3-oxo-pentanoyl-ACP + acyl carrier protein + CO2  (cytosol)
   Genes: WEO_RS17970 and WEO_RS17990

44. 4-methyl-3-oxo-pentanoyl-ACPNADP+ oxidoreductase (3OAR4M5), EC 1.1.1.100
   4-methyl-3-oxo-pentanoyl-ACP + H+ + NADPH <-> 4-methyl-3-hydroxy-pentanoyl-ACP + NADP+  (cytosol)
   Genes: WEO_RS17980 or WEO_RS12450 or WEO_RS00945

45. 3-methylbutanoyl-ACPmalonyl-[acyl-carrier-protein] C-acyltransferase (decarboxylating) (3OAS3M4), EC 2.3.1.41
   3-methylbutanoyl-ACP,isovaleryl-ACP + H+ + Malonyl-[acyl-carrier protein] -> 5-methyl-3-oxo-hexanoyl-ACP + acyl carrier protein + CO2  (cytosol)
   Genes: WEO_RS17970 and WEO_RS17990

46. 5-methyl-3-oxo-hexanoyl-ACPNADP+ oxidoreductase (3OAR5M6), EC 1.1.1.100
   5-methyl-3-oxo-hexanoyl-ACP + H+ + NADPH <-> 5-methyl-3-hydroxy-hexanoyl-ACP + NADP+  (cytosol)
   Genes: WEO_RS00945 or WEO_RS17980 or WEO_RS12450

47. 5-methyl-3-hydroxy-hexanoyl-ACP hydro-lyase (3HAD5M6), EC 4.2.1.59
   5-methyl-3-hydroxy-hexanoyl-ACP -> 5-methyl-trans-hex-2-enoyl-ACP + H2O  (cytosol)

48. 5-methyl-trans-hex-2-enoyl-ACPNAD+ oxidoreductase (A-specific) (EAR5M6x), EC 1.3.1.9
   5-methyl-trans-hex-2-enoyl-ACP + H+ + NADH -> 5-methyl-hexanoyl-ACP + NAD+  (cytosol)
   Genes: WEO_RS16620

49. 5-methyl-hexanoyl-ACPmalonyl-[acyl-carrier-protein] C-acyltransferase (decarboxylating) (3OAS5M6), EC 2.3.1.41
   5-methyl-hexanoyl-ACP + H+ + Malonyl-[acyl-carrier protein] -> 7-methyl-3-oxo-octanoyl-ACP + acyl carrier protein + CO2  (cytosol)
   Genes: WEO_RS17970 and WEO_RS17990

50. 7-methyl-3-oxo-octanoyl-ACPNADP+ oxidoreductase (3OAR7M8), EC 1.1.1.100
   7-methyl-3-oxo-octanoyl-ACP + H+ + NADPH <-> 7-methyl-3-hydroxy-octanoyl-ACP + NADP+  (cytosol)
   Genes: WEO_RS00945 or WEO_RS12450 or WEO_RS17980

51. 7-methyl-3-hydroxy-octanoyl-ACP hydro-lyase (3HAD7M8), EC 4.2.1.59
   7-methyl-3-hydroxy-octanoyl-ACP -> 7-methyl-trans-oct-2-enoyl-ACP + H2O  (cytosol)

52. 7-methyl-trans-oct-2-enoyl-ACPNAD+ oxidoreductase (A-specific) (EAR7M8x), EC 1.3.1.9
   7-methyl-trans-oct-2-enoyl-ACP + H+ + NADH -> 7-methyl-octanoyl-ACP + NAD+  (cytosol)
   Genes: WEO_RS16620

53. 7-methyl-octanoyl-ACPmalonyl-[acyl-carrier-protein] C-acyltransferase (decarboxylating) (3OAS7M8), EC 2.3.1.41
   7-methyl-octanoyl-ACP + H+ + Malonyl-[acyl-carrier protein] -> 9-methyl-3-oxo-decanoyl-ACP + acyl carrier protein + CO2  (cytosol)
   Genes: WEO_RS17970 and WEO_RS17990

54. 9-methyl-3-oxo-decanoyl-ACPNADP+ oxidoreductase (3OAR9M10), EC 1.1.1.100
   9-methyl-3-oxo-decanoyl-ACP + H+ + NADPH <-> 9-methyl-3-hydroxy-decanoyl-ACP + NADP+  (cytosol)
   Genes: WEO_RS00945 or WEO_RS12450 or WEO_RS17980

55. 9-methyl-3-hydroxy-decanoyl-ACP hydro-lyase (3HAD9M10), EC 4.2.1.59
   9-methyl-3-hydroxy-decanoyl-ACP -> 9-methyl-trans-dec-2-enoyl-ACP + H2O  (cytosol)

56. 9-methyl-trans-dec-2-enoyl-ACPNAD+ oxidoreductase (A-specific) (EAR9M10x), EC 1.3.1.9
   9-methyl-trans-dec-2-enoyl-ACP + H+ + NADH -> 9-methyl-decanoyl-ACP + NAD+  (cytosol)
   Genes: WEO_RS16620

57. 9-methyl-decanoyl-ACPmalonyl-[acyl-carrier-protein] C-acyltransferase (decarboxylating) (3OAS9M10), EC 2.3.1.41
   9-methyl-decanoyl-ACP + H+ + Malonyl-[acyl-carrier protein] -> 11-methyl-3-oxo-dodecanoyl-ACP + acyl carrier protein + CO2  (cytosol)
   Genes: WEO_RS17970 and WEO_RS17990

58. 11-methyl-3-oxo-dodecanoyl-ACPNADP+ oxidoreductase (3OAR11M12), EC 1.1.1.100
   11-methyl-3-oxo-dodecanoyl-ACP + H+ + NADPH <-> 11-methyl-3-hydroxy-dodecanoyl-ACP + NADP+  (cytosol)
   Genes: WEO_RS17980 or WEO_RS12450 or WEO_RS00945

59. 11-methyl-3-hydroxy-dodecanoyl-ACP hydro-lyase (3HAD11M12), EC 4.2.1.59
   11-methyl-3-hydroxy-dodecanoyl-ACP -> 11-methyl-trans-dodec-2-enoyl-ACP + H2O  (cytosol)

60. 11-methyl-trans-dodec-2-enoyl-ACPNAD+ oxidoreductase (A-specific) (EAR11M12x), EC 1.3.1.9
   11-methyl-trans-dodec-2-enoyl-ACP + H+ + NADH -> 11-methyl-dodecanoyl-ACP + NAD+  (cytosol)
   Genes: WEO_RS16620

61. 4-methyl-3-oxo-hexanoyl-ACPmalonyl-[acyl-carrier-protein] C-acyltransferase (decarboxylating) (3OAS4M3O6), EC 2.3.1.41
   2-methylbutanoyl-ACP,2-methylbutyryl-ACP + H+ + Malonyl-[acyl-carrier protein] -> 4-methyl-3-oxo-hexanoyl-ACP + acyl carrier protein + CO2  (cytosol)
   Genes: WEO_RS17990 and WEO_RS17970

62. 4-methyl-3-oxo-hexanoyl-ACPNADP+ oxidoreductase (3OAR4M6), EC 1.1.1.100
   4-methyl-3-oxo-hexanoyl-ACP + H+ + NADPH <-> 4-methyl-3-hydroxy-hexanoyl-ACP + NADP+  (cytosol)
   Genes: WEO_RS17980 or WEO_RS12450 or WEO_RS00945

63. 4-methyl-3-hydroxy-hexanoyl-ACP hydro-lyase (3HAD4M6), EC 4.2.1.59
   4-methyl-3-hydroxy-hexanoyl-ACP -> 4-methyl-trans-hex-2-enoyl-ACP + H2O  (cytosol)

64. 4-methyl-trans-hex-2-enoyl-ACPNAD+ oxidoreductase (A-specific) (EAR4M6x), EC 1.3.1.9
   4-methyl-trans-hex-2-enoyl-ACP + H+ + NADH -> 4-methyl-hexanoyl-ACP + NAD+  (cytosol)
   Genes: WEO_RS16620

65. 4-methyl-hexanoyl-ACPmalonyl-[acyl-carrier-protein] C-acyltransferase (decarboxylating) (3OAS4M6), EC 2.3.1.41
   4-methyl-hexanoyl-ACP + H+ + Malonyl-[acyl-carrier protein] -> 6-methyl-3-oxo-octanoyl-ACP + acyl carrier protein + CO2  (cytosol)
   Genes: WEO_RS17990 and WEO_RS17970

66. 6-methyl-3-oxo-octanoyl-ACPNADP+ oxidoreductase (3OAR6M8), EC 1.1.1.100
   6-methyl-3-oxo-octanoyl-ACP + H+ + NADPH <-> 6-methyl-3-hydroxy-octanoyl-ACP + NADP+  (cytosol)
   Genes: WEO_RS12450 or WEO_RS17980 or WEO_RS00945

67. 6-methyl-3-hydroxy-octanoyl-ACP hydro-lyase (3HAD6M8), EC 4.2.1.59
   6-methyl-3-hydroxy-octanoyl-ACP -> 6-methyl-trans-oct-2-enoyl-ACP + H2O  (cytosol)

68. 6-methyl-trans-oct-2-enoyl-ACPNAD+ oxidoreductase (A-specific) (EAR6M8x), EC 1.3.1.9
   6-methyl-trans-oct-2-enoyl-ACP + H+ + NADH -> 6-methyl-octanoyl-ACP + NAD+  (cytosol)
   Genes: WEO_RS16620

69. 6-methyl-octanoyl-ACPmalonyl-[acyl-carrier-protein] C-acyltransferase (decarboxylating) (3OAS6M8), EC 2.3.1.41
   6-methyl-octanoyl-ACP + H+ + Malonyl-[acyl-carrier protein] -> 8-methyl-3-oxo-decanoyl-ACP + acyl carrier protein + CO2  (cytosol)
   Genes: WEO_RS17970 and WEO_RS17990

70. 8-methyl-3-oxo-decanoyl-ACPNADP+ oxidoreductase (3OAR8M10), EC 1.1.1.100
   8-methyl-3-oxo-decanoyl-ACP + H+ + NADPH <-> 8-methyl-3-hydroxy-decanoyl-ACP + NADP+  (cytosol)
   Genes: WEO_RS17980 or WEO_RS12450 or WEO_RS00945

71. 8-methyl-3-hydroxy-decanoyl-ACP hydro-lyase (3HAD8M10), EC 4.2.1.59
   8-methyl-3-hydroxy-decanoyl-ACP -> 8-methyl-trans-dec-2-enoyl-ACP + H2O  (cytosol)

72. 8-methyl-trans-dec-2-enoyl-ACPNAD+ oxidoreductase (A-specific) (EAR8M10x), EC 1.3.1.9
   8-methyl-trans-dec-2-enoyl-ACP + H+ + NADH -> 8-methyl-decanoyl-ACP + NAD+  (cytosol)
   Genes: WEO_RS16620

73. 8-methyl-decanoyl-ACPmalonyl-[acyl-carrier-protein] C-acyltransferase (decarboxylating) (3OAS8M10), EC 2.3.1.41
   8-methyl-decanoyl-ACP + H+ + Malonyl-[acyl-carrier protein] -> 10-methyl-3-oxo-dodecanoyl-ACP + acyl carrier protein + CO2  (cytosol)
   Genes: WEO_RS17990 and WEO_RS17970

74. 10-methyl-3-oxo-dodecanoyl-ACPNADP+ oxidoreductase (3OAR10M12), EC 1.1.1.100
   10-methyl-3-oxo-dodecanoyl-ACP + H+ + NADPH <-> 10-methyl-3-hydroxy-dodecanoyl-ACP + NADP+  (cytosol)
   Genes: WEO_RS12450 or WEO_RS17980 or WEO_RS00945

75. 10-methyl-3-hydroxy-dodecanoyl-ACP hydro-lyase (3HAD10M12), EC 4.2.1.59
   10-methyl-3-hydroxy-dodecanoyl-ACP -> 10-methyl-trans-dodec-2-enoyl-ACP + H2O  (cytosol)

76. 10-methyl-trans-dodec-2-enoyl-ACPNAD+ oxidoreductase (A-specific) (EAR10M12x), EC 1.3.1.9
   10-methyl-trans-dodec-2-enoyl-ACP + H+ + NADH -> 10-methyl-dodecanoyl-ACP + NAD+  (cytosol)
   Genes: WEO_RS16620

77. 4-methyl-pentanoyl-ACPmalonyl-[acyl-carrier-protein] C-acyltransferase (decarboxylating) (3OAS4M5), EC 2.3.1.41
   4-methyl-pentanoyl-ACP + H+ + Malonyl-[acyl-carrier protein] -> 6-methyl-3-oxo-heptanoyl-ACP + acyl carrier protein + CO2  (cytosol)
   Genes: WEO_RS17990 and WEO_RS17970

78. 6-methyl-3-oxo-heptanoyl-ACPNADP+ oxidoreductase (3OAR6M7), EC 1.1.1.100
   6-methyl-3-oxo-heptanoyl-ACP + H+ + NADPH <-> 6-methyl-3-hydroxy-heptanoyl-ACP + NADP+  (cytosol)
   Genes: WEO_RS12450 or WEO_RS17980 or WEO_RS00945

79. 3-oxoacyl-[acyl-carrier-protein] synthase (n-C6:0) (3OAS60), EC 2.3.1.41
   Butyryl-ACP (n-C4:0ACP) + H+ + Malonyl-[acyl-carrier protein] -> 3-Oxohexanoyl-[acyl-carrier protein] + acyl carrier protein + CO2  (cytosol)
   Genes: (WEO_RS17990 and WEO_RS17970) or WEO_RS10760

80. 3-oxoacyl-[acyl-carrier-protein] reductase (n-C6:0) (3OAR60), EC 1.1.1.100
   3-Oxohexanoyl-[acyl-carrier protein] + H+ + NADPH <-> (R)-3-Hydroxyhexanoyl-[acyl-carrier protein] + NADP+  (cytosol)
   Genes: WEO_RS00945 or WEO_RS17980 or WEO_RS12450

81. 3-hydroxyacyl-[acyl-carrier-protein] dehydratase (n-C6:0) (3HAD60), EC 4.2.1.59
   (R)-3-Hydroxyhexanoyl-[acyl-carrier protein] -> H2O + trans-Hex-2-enoyl-[acyl-carrier protein]  (cytosol)

82. enoyl-[acyl-carrier-protein] reductase (NADH) (n-C6:0) (EAR60x), EC 1.3.1.9
   H+ + NADH + trans-Hex-2-enoyl-[acyl-carrier protein] -> Hexanoyl-ACP (n-C6:0ACP) + NAD+  (cytosol)
   Genes: WEO_RS16620

83. 3-oxoacyl-[acyl-carrier-protein] synthase (n-C8:0) (3OAS80), EC 2.3.1.41
   H+ + Hexanoyl-ACP (n-C6:0ACP) + Malonyl-[acyl-carrier protein] -> 3-Oxooctanoyl-[acyl-carrier protein] + acyl carrier protein + CO2  (cytosol)
   Genes: (WEO_RS17970 and WEO_RS17990) or WEO_RS10760

84. 3-oxoacyl-[acyl-carrier-protein] reductase (n-C8:0) (3OAR80), EC 1.1.1.100
   3-Oxooctanoyl-[acyl-carrier protein] + H+ + NADPH <-> (R)-3-Hydroxyoctanoyl-[acyl-carrier protein] + NADP+  (cytosol)
   Genes: WEO_RS00945 or WEO_RS12450 or WEO_RS17980

85. 3-hydroxyacyl-[acyl-carrier-protein] dehydratase (n-C8:0) (3HAD80), EC 4.2.1.59
   (R)-3-Hydroxyoctanoyl-[acyl-carrier protein] -> H2O + trans-Oct-2-enoyl-[acyl-carrier protein]  (cytosol)

86. enoyl-[acyl-carrier-protein] reductase (NADH) (n-C8:0) (EAR80x), EC 1.3.1.9
   H+ + NADH + trans-Oct-2-enoyl-[acyl-carrier protein] -> NAD+ + Octanoyl-ACP (n-C8:0ACP)  (cytosol)
   Genes: WEO_RS16620

87. 6-methyl-heptanoyl-ACPmalonyl-[acyl-carrier-protein] C-acyltransferase (decarboxylating) (3OAS6M7), EC 2.3.1.41
   6-methyl-heptanoyl-ACP + H+ + Malonyl-[acyl-carrier protein] -> 8-methyl-3-oxo-nonanoyl-ACP + acyl carrier protein + CO2  (cytosol)
   Genes: WEO_RS17970 and WEO_RS17990

88. 8-methyl-3-oxo-nonanoyl-ACPNADP+ oxidoreductase (3OAR8M9), EC 1.1.1.100
   8-methyl-3-oxo-nonanoyl-ACP + H+ + NADPH <-> 8-methyl-3-hydroxy-nonanoyl-ACP + NADP+  (cytosol)
   Genes: WEO_RS12450 or WEO_RS17980 or WEO_RS00945

89. 8-methyl-nonanoyl-ACPmalonyl-[acyl-carrier-protein] C-acyltransferase (decarboxylating) (3OAS8M9), EC 2.3.1.41
   8-methyl-nonanoyl-ACP + H+ + Malonyl-[acyl-carrier protein] -> 10-methyl-3-oxo-undecanoyl-ACP + acyl carrier protein + CO2  (cytosol)
   Genes: WEO_RS17970 and WEO_RS17990

90. 10-methyl-3-oxo-undecanoyl-ACPNADP+ oxidoreductase (3OAR10M11), EC 1.1.1.100
   10-methyl-3-oxo-undecanoyl-ACP + H+ + NADPH <-> 10-methyl-3-hydroxy-undecanoyl-ACP + NADP+  (cytosol)
   Genes: WEO_RS00945 or WEO_RS12450 or WEO_RS17980

91. beta-ketoacyl-ACP synthase (KAS14), EC 2.3.1.41
   Acetyl-ACP + H+ + Malonyl-[acyl-carrier protein] -> acyl carrier protein + Acetoacetyl-ACP + CO2  (cytosol)
   Genes: (WEO_RS17970 and WEO_RS17990) or WEO_RS10760

92. 3-oxoacyl-[acyl-carrier-protein] reductase (n-C4:0) (3OAR40), EC 1.1.1.100
   Acetoacetyl-ACP + H+ + NADPH <-> (3R)-3-Hydroxyacyl-[acyl-carrier protein] + NADP+  (cytosol)
   Genes: WEO_RS00945 or WEO_RS17980 or WEO_RS12450

93. 3-hydroxyacyl-[acyl-carrier-protein] dehydratase (n-C4:0) (3HAD40), EC 4.2.1.59
   (3R)-3-Hydroxyacyl-[acyl-carrier protein] -> But-2-enoyl-[acyl-carrier protein] + H2O  (cytosol)

94. enoyl-[acyl-carrier-protein] reductase (NADH) (n-C4:0) (EAR40x), EC 1.3.1.9
   But-2-enoyl-[acyl-carrier protein] + H+ + NADH -> Butyryl-ACP (n-C4:0ACP) + NAD+  (cytosol)
   Genes: WEO_RS16620

95. 12-methyl-trans-tridec-2-enoyl-ACPNAD+ oxidoreductase (A-specific) (EAR12M13x), EC 1.3.1.9
   12-methyl-trans-tridec-2-enoyl-ACP + H+ + NADH -> 12-methyl-tridecanoyl-ACP + NAD+  (cytosol)
   Genes: WEO_RS16620

96. 14-methyl-trans-pentadec-2-enoyl-ACPNAD+ oxidoreductase (A-specific) (EAR14M15x), EC 1.3.1.9
   14-methyl-trans-pentadec-2-enoyl-ACP + H+ + NADH -> 14-methyl-pentadecanoyl-ACP + NAD+  (cytosol)
   Genes: WEO_RS16620

97. 4-methyl-trans-pent-2-enoyl-ACPNAD+ oxidoreductase (A-specific) (EAR4M5x), EC 1.3.1.9
   4-methyl-trans-pent-2-enoyl-ACP + H+ + NADH -> 4-methyl-pentanoyl-ACP + NAD+  (cytosol)
   Genes: WEO_RS16620

98. 6-methyl-trans-hept-2-enoyl-ACPNAD+ oxidoreductase (A-specific) (EAR6M7x), EC 1.3.1.9
   6-methyl-trans-hept-2-enoyl-ACP + H+ + NADH -> 6-methyl-heptanoyl-ACP + NAD+  (cytosol)
   Genes: WEO_RS16620

99. 8-methyl-trans-non-2-enoyl-ACPNAD+ oxidoreductase (A-specific) (EAR8M9x), EC 1.3.1.9
   8-methyl-trans-non-2-enoyl-ACP + H+ + NADH -> 8-methyl-nonanoyl-ACP + NAD+  (cytosol)
   Genes: WEO_RS16620

100. 3-hydroxyacyl-CoA dehydratase (3-hydroxyisobutyryl-CoA) (ECOAH12), EC 4.2.1.17
   2-Methylprop-2-enoyl-CoA + H2O -> (S)-3-Hydroxyisobutyryl-CoA  (cytosol)
   Genes: WP_001059068.1 or WEO_RS02985 or WEO_RS10675 or WP_001523787.1

101. 3-hydroxyacyl-CoA ((R)-3-hydroxybutanoyl-CoA) (ECOAH1R), EC 4.2.1.55
   (R)-3-hydroxybutanoyl-CoA(4-) <-> crotonoyl-CoA(4-) + H2O  (cytosol)
   Genes: WEO_RS00955 or WEO_RS01880

102. 3-hydroxyacyl-CoA dehydratase (3-hydroxybutanoyl-CoA) (ECOAH1), EC 4.2.1.17
   (S)-3-hydroxybutanoyl-CoA(4-) <-> crotonoyl-CoA(4-) + H2O  (cytosol)
   Genes: WEO_RS02985 or WP_001059068.1 or WP_001523787.1 or WEO_RS10675

103. 2-Methylprop-2-enoyl-CoA (2-Methylbut-2-enoyl-CoA) (ECOAH9), EC 4.2.1.17
   2-methylcrotonoyl-CoA(4-) + H2O <-> (2S,3S)-3-hydroxy-2-methylbutanoyl-CoA(4-)  (cytosol)
   Genes: WEO_RS02985 or WP_001059068.1 or WP_001523787.1 or WEO_RS10675

104. 3-hydroxyacyl-CoA dehydrogenase (2-Methylacetoacetyl-CoA) (HACD9), EC 1.1.1.35
   (2S,3S)-3-hydroxy-2-methylbutanoyl-CoA(4-) + NAD+ <-> 2-methylacetoacetyl-CoA(4-) + H+ + NADH  (cytosol)
   Genes: ((WEO_RS02985 or WEO_RS10675) and unknown gene) or (WEO_RS02985 or WEO_RS10675)

105. Fatty-Acid- Coenzyme A Ligase (Tetradecanoate) (FACOAL140i), EC 6.2.1.3
   ATP + CoA + tetradecanoate (n-C14:0) -> AMP + Diphosphate + Tetradecanoyl-CoA (n-C14:0CoA)  (cytosol)
   Genes: WP_001295492.1 or WEO_RS13565

106. C160 Fatty Acid Activation (FACOAL160i), EC 6.2.1.3
   ATP + CoA + Hexadecanoate (n-C16:0) -> AMP + Palmitoyl-CoA (n-C16:0CoA) + Diphosphate  (cytosol)
   Genes: WP_001295492.1 or WEO_RS13565

107. Fatty-Acid- Coenzyme A Ligase (Hexadecenoate) (FACOAL161)
   ATP + CoA + Hexadecenoate (n-C16:1) <-> AMP + Hexadecenoyl-CoA (n-C16:1CoA) + Diphosphate  (cytosol)
   Genes: WP_001295492.1 or WEO_RS13565

108. C180 Fatty Acid Activation (FACOAL180i), EC 6.2.1.3
   ATP + CoA + octadecanoate (n-C18:0) -> AMP + Diphosphate + Stearoyl-CoA (n-C18:0CoA)  (cytosol)
   Genes: WP_001295492.1 or WEO_RS13565

109. C181 Fatty Acid Activation (FACOAL181i), EC 6.2.1.3
   ATP + CoA + octadecenoate (n-C18:1) -> AMP + Octadecenoyl-CoA (n-C18:1CoA) + Diphosphate  (cytosol)
   Genes: WEO_RS13565 or WP_001295492.1

110. fatty-acid--CoA ligase (ANTEISO15) (FACOALAI15), EC 6.2.1.3
   ATP + CoA + Fatty acid (Anteiso-C15:0) <-> fa4coa,Anteiso-C15:0 CoA Anteisopentadecanoyl-CoA + AMP + Diphosphate  (cytosol)
   Genes: WP_001295492.1 or WEO_RS13565

111. fatty-acid--CoA ligase (ANTEISO17) (FACOALAI17), EC 6.2.1.3
   ATP + CoA + Fatty acid (Anteiso-C17:0) <-> fa12coa,Anteiso-C17:0 CoA Anteisoheptadecanoyl-CoA + AMP + Diphosphate  (cytosol)
   Genes: WEO_RS13565 or WP_001295492.1

112. fatty-acid--CoA ligase (ISO14) (FACOALI14), EC 6.2.1.3
   ATP + CoA + Fatty acid (Iso-C14:0) <-> AMP + fa1coa,Iso-C14:0 CoA Isotetradecanoyl-CoA + Diphosphate  (cytosol)
   Genes: WEO_RS13565 or WP_001295492.1

113. fatty-acid--CoA ligase (ISO15) (FACOALI15), EC 6.2.1.3
   ATP + CoA + Fatty acid (Iso-C15:0) <-> AMP + fa3coa,Iso-C15:0 CoA Isopentadecanoyl-CoA + Diphosphate  (cytosol)
   Genes: WP_001295492.1 or WEO_RS13565

114. fatty-acid--CoA ligase (ISO16) (FACOALI16), EC 6.2.1.3
   ATP + CoA + Fatty acid (iso-C16:0) <-> AMP + fa6coa,Iso-C16:0 CoA Isohexadecanoyl-CoA + Diphosphate  (cytosol)
   Genes: WP_001295492.1 or WEO_RS13565

115. fatty-acid--CoA ligase (ISO17) (FACOALI17), EC 6.2.1.3
   ATP + CoA + Fatty acid (Iso-C17:0) <-> AMP + fa11coa, Iso-C17:0 CoA Isoheptadecanoyl-CoA + Diphosphate  (cytosol)
   Genes: WP_001295492.1 or WEO_RS13565

116. 3-hydroxyacyl-CoA dehydrogenase (acetoacetyl-CoA) (HACD1), EC 1.1.1.35
   Acetoacetyl-CoA + H+ + NADH <-> (S)-3-hydroxybutanoyl-CoA(4-) + NAD+  (cytosol)
   Genes: (unknown gene and (WEO_RS02985 or WEO_RS10675)) or (WEO_RS02985 or WEO_RS10675)

117. 3-hydroxyacyl-CoA dehydrogenase (3-oxohexanoyl-CoA) (HACD2), EC 1.1.1.35
   3-Oxohexanoyl-CoA + H+ + NADH <-> (S)-3-Hydroxyhexanoyl-CoA + NAD+  (cytosol)
   Genes: ((WEO_RS02985 or WEO_RS10675) and unknown gene) or (WEO_RS10675 or WEO_RS02985)

118. 3-hydroxyacyl-CoA dehydrogenase (3-oxooctanoyl-CoA) (HACD3), EC 1.1.1.35
   3-Oxooctanoyl-CoA + H+ + NADH <-> (S)-3-Hydroxyoctanoyl-CoA + NAD+  (cytosol)
   Genes: (unknown gene and (WEO_RS10675 or WEO_RS02985)) or (WEO_RS10675 or WEO_RS02985)

119. 3-hydroxyacyl-CoA dehydratase (3-hydroxyoctanoyl-CoA) (ECOAH3), EC 4.2.1.17
   (S)-3-Hydroxyoctanoyl-CoA <-> H2O + trans-Oct-2-enoyl-CoA  (cytosol)
   Genes: WP_001523787.1 or WEO_RS10675 or WEO_RS02985 or WP_001059068.1

120. 3-hydroxyacyl-CoA dehydrogenase (3-oxodecanoyl-CoA) (HACD4), EC 1.1.1.35
   3-Oxodecanoyl-CoA + H+ + NADH <-> (S)-3-Hydroxydecanoyl-CoA + NAD+  (cytosol)
   Genes: ((WEO_RS02985 or WEO_RS10675) and unknown gene) or (WEO_RS02985 or WEO_RS10675)

121. 3-hydroxyacyl-CoA dehydratase (3-hydroxydecanoyl-CoA) (ECOAH4), EC 4.2.1.17
   (S)-3-Hydroxydecanoyl-CoA <-> trans-Dec-2-enoyl-CoA + H2O  (cytosol)
   Genes: WEO_RS02985 or WP_001059068.1 or WP_001523787.1 or WEO_RS10675

122. 3-hydroxyacyl-CoA dehydrogenase (3-oxododecanoyl-CoA) (HACD5), EC 1.1.1.35
   3-Oxododecanoyl-CoA + H+ + NADH <-> (S)-3-Hydroxydodecanoyl-CoA + NAD+  (cytosol)
   Genes: ((WEO_RS02985 or WEO_RS10675) and unknown gene) or (WEO_RS10675 or WEO_RS02985)

123. 3-hydroxyacyl-CoA dehydratase (3-hydroxydodecanoyl-CoA) (ECOAH5), EC 4.2.1.17
   (S)-3-Hydroxydodecanoyl-CoA <-> trans-Dodec-2-enoyl-CoA + H2O  (cytosol)
   Genes: WEO_RS02985 or WP_001059068.1 or WP_001523787.1 or WEO_RS10675

124. 3-hydroxyacyl-CoA dehydrogenase (3-oxotetradecanoyl-CoA) (HACD6), EC 1.1.1.35
   3-Oxotetradecanoyl-CoA + H+ + NADH <-> (S)-3-Hydroxytetradecanoyl-CoA + NAD+  (cytosol)
   Genes: (unknown gene and (WEO_RS10675 or WEO_RS02985)) or (WEO_RS10675 or WEO_RS02985)

125. 3-hydroxyacyl-CoA dehydratase (3-hydroxytetradecanoyl-CoA) (ECOAH6), EC 4.2.1.17
   (S)-3-Hydroxytetradecanoyl-CoA <-> H2O + trans-Tetradec-2-enoyl-CoA  (cytosol)
   Genes: WP_001523787.1 or WEO_RS10675 or WEO_RS02985 or WP_001059068.1

126. 3-hydroxyacyl-CoA dehydrogenase (3-oxohexadecanoyl-CoA) (HACD7), EC 1.1.1.35
   3-oxopalmitoyl-CoA(4-) + H+ + NADH <-> (S)-3-Hydroxyhexadecanoyl-CoA + NAD+  (cytosol)
   Genes: ((WEO_RS10675 or WEO_RS02985) and unknown gene) or (WEO_RS02985 or WEO_RS10675)

127. 3-hydroxyacyl-CoA dehydratase (3-hydroxyhexadecanoyl-CoA) (ECOAH7), EC 4.2.1.17
   (S)-3-Hydroxyhexadecanoyl-CoA <-> H2O + trans-Hexadec-2-enoyl-CoA  (cytosol)
   Genes: WEO_RS10675 or WP_001523787.1 or WP_001059068.1 or WEO_RS02985

128. 3-hydroxyadipyl-CoA dehydrogenase (NADH) (HADPCOADH3), EC 1.1.1.35
   (3S)-3-Hydroxyadipyl-CoA + NAD+ -> H+ + NADH + 3-Oxoadipyl-CoA  (cytosol)
   Genes: ((WEO_RS10675 or WEO_RS02985) and unknown gene) or (WEO_RS10675 or WEO_RS02985)

129. Palmitoyl Coenzyme A Hydrolase (RE0578C)
   docosanoylcoa + H2O <-> CoA + Behenic acid + H+  (cytosol)
   Genes: WP_000425448.1 or WEO_RS11585 or WEO_RS21205

130. Palmitoyl Coenzyme A Hydrolase (RE0579C), EC 3.1.2.2
   H2O + tetracosanoyl-CoA (n-C24:0CoA) <-> CoA + H+ + lignocerate  (cytosol)
   Genes: WEO_RS21205 or WEO_RS11585 or WP_000425448.1

131. RE3237 (RE3237C)
   H2O + nervonyl coenzyme A <-> CoA + H+ + nervonate  (cytosol)
   Genes: WP_000425448.1 or WEO_RS11585 or WEO_RS21205

132. RE3238 (RE3238C)
   11-cis-eicosenoyl-CoA + H2O <-> Eicosenoic acid + CoA + H+  (cytosol)
   Genes: WP_000425448.1 or WEO_RS11585 or WEO_RS21205

133. RE3239 (RE3239C)
   cis-13-docosenoyl-CoA + H2O <-> CoA + docosenoic acid (C22:1) + H+  (cytosol)
   Genes: WEO_RS21205 or WEO_RS11585 or WP_000425448.1

Genes: WEO_RS17980, WEO_RS12450, WEO_RS00945, WEO_RS17970, WEO_RS17990, WEO_RS10760, WEO_RS16620, WEO_RS02985, WP_001059068.1, WP_001523787.1, WEO_RS10675, WEO_RS00955, WEO_RS01880, WP_001295492.1, WEO_RS13565, WP_000425448.1, WEO_RS11585, WEO_RS21205